Others in Enterococcus faecalis Merz96
Subsystem of AGORA2 Enterococcus faecalis Merz96, a genome-scale metabolic model of Enterococcus faecalis Merz96, version 2.01. It holds 3 reactions and 6 genes.

1. Trimetaphosphate hydrolase
   H2O + Trimetaphosphate <=> H+ + triphosphate(5-)  (cytosol)
   Genes: WP_002389647.1

2. triphosphoribosyl-dephospho-CoA synthase
   ATP + Dephospho-CoA + H+ <=> Adenine + 2-(5-triphosphoribosyl)-3-dephospho-CoA  (cytosol)
   Genes: WP_002358353.1 or EFGG_RS14825 or EFGG_RS17630 or WP_002356624.1

3. Peptide-methionine thioredoxin-disulfide S-oxidoreductase
   H2O + Peptide-L-methionine + Oxidized thioredoxin <=> Peptide-L-methionine (R)-S-oxide + Reduced thioredoxin  (cytosol)
   Genes: EFGG_RS11375